161_or_mb1_mdr_rdr_dp_mb2_lib_bz_fix (JorgeAEP/JorgeEspejel_MasterThesis): Starch and sucrose metabolism
Organism: an organism or community that the file does not name
7 reactions and 4 genes.
The model file names no subsystems; reactions are grouped by the subsystem or pathway that their identifiers have in BiGG, VMH, KEGG or MetaCyc, so a group may be only a fragment of its pathway.

1. Glycogen debranching enzyme  bglyg4n   glyg4n (GLDBRAN3)
   Branching glycogen 4 units ⇌ Glycogen 4 units linear glucan  (cytosol)
   Genes: JKJGDJ_05132

2. Isoamylase (ISOAML)
   Branching glycogen 4 units + H2O → Maltotetraose  (cytosol)
   Genes: JKJGDJ_05132

3. RXN-12960 (MAK)
   ATP + Maltose ⇌ ADP + H+ + Alpha-maltose 1-phosphate  (cytosol)
   Genes: JKJGDJ_01419

4. Maltosyltransferase  4 units specific (MALTT)
   2 Alpha-maltose 1-phosphate → Glycogen 4 units linear glucan + 2 Phosphate  (cytosol)

5. Alpha glucosidase (MALT), EC 3.2.1.20
   H2O + Maltose → 2 D-Glucose  (cytosol)
   Genes: JKJGDJ_05133

6. Maltose 6  phosphate glucosidase (MAL6PG), EC 3.2.1.122
   H2O + Maltose 6'-phosphate ⇌ D-Glucose 6-phosphate + D-Glucose  (cytosol)

7. MNXR86162 (PEPA)
   Maltose + Phosphate → H2O + Maltose 6'-phosphate  (cytosol)
   Genes: JKJGDJ_01091